Path2Models BMID000000141381: Riboflavin metabolism
Organism: Archaeoglobus veneficus (strain DSM 11195 / SNP6)
13 reactions and 13 genes.
The model assigns no subsystems; reactions are grouped by the KEGG pathway of their KEGG reaction, so a group may be only a fragment of its pathway. Arrows are two-way because the pipeline did not curate directions.

1. GTP 7,8-8,9-dihydrolase (diphosphate-forming), EC 3.5.4.25
   3 H2O + GTP <=> 2 H(+) + diphosphate(3-) + formate + 2,5-diamino-4-hydroxy-6-(5-phosphonatoribosylamino)pyrimidine(3-)  (intracellular)
   Genes: ribA [Arcve_0857]

2. 2,5-diamino-6-(5-phospho-D-ribitylamino)pyrimidin-4(3H)-one:NAD+ 1'-oxidoreductase, EC 1.1.1.302
   H(+) + NADH(2-) + 2,5-diamino-4-hydroxy-6-(5-phosphonatoribosylamino)pyrimidine(3-) <=> 2,5-diamino-6-(1-D-ribitylamino)pyrimidin-4(3H)-one 5'-phosphate + NAD(+)  (intracellular)
   Genes: ARCVE_RS04585 [Arcve_0930]

3. 2,5-diamino-6-(5-phospho-D-ribitylamino)pyrimidin-4(3H)-one:NADP+ 1'-oxidoreductase, EC 1.1.1.302
   H(+) + NADPH + 2,5-diamino-4-hydroxy-6-(5-phosphonatoribosylamino)pyrimidine(3-) <=> 2,5-diamino-6-(1-D-ribitylamino)pyrimidin-4(3H)-one 5'-phosphate + NADP(+)  (intracellular)
   Genes: ARCVE_RS04585 [Arcve_0930]

4. 5-amino-6-(5-phosphoribitylamino)uracil:NADP+ 1'-oxidoreductase, EC 1.1.1.193
   H(+) + 5-amino-6-(5-phospho-D-ribosylamino)uracil + NADPH <=> 5-amino-6-(5-phospho-D-ribitylamino)uracil + NADP(+)  (intracellular)
   Genes: MetaCyc_GHD5_947_MONOMER

5. R07280, EC 3.1.3.-
   5-amino-6-(D-ribitylamino)uracil + phosphate <=> 5-amino-6-(5-phospho-D-ribitylamino)uracil + H2O  (intracellular)

6. 2-amino-5-formylamino-6-(5-phospho-D-ribosylamino)pyrimidin-4(3H)-one amidohydrolase, EC 3.5.1.102
   H2O + 2-amino-5-formylamino-6-(1-D-ribosylamino)pyrimidin-4(3H)-one 5'-phosphate <=> H(+) + formate + 2,5-diamino-4-hydroxy-6-(5-phosphonatoribosylamino)pyrimidine(3-)  (intracellular)

7. D-ribulose 5-phosphate formate-lyase (L-3,4-dihydroxybutan-2-one 4-phosphate-forming), EC 4.1.99.12
   H(+) + 1-deoxy-L-glycero-tetrulose 4-phosphate + formate <=> D-ribulose 5-phosphate(2-)  (intracellular)
   Genes: ribA [Arcve_0857] or ribB [Arcve_1040] or MetaCyc_GHD5_1065_MONOMER

8. ATP:FMN adenylyltransferase, EC 2.7.7.2
   H(+) + ATP + flavin mononucleotide <=> diphosphate(3-) + FAD  (intracellular)
   Genes: ARCVE_RS04570 [Arcve_0927] or MetaCyc_GHD5_944_MONOMER

9. CTP:riboflavin 5'-phosphotransferase, EC 2.7.1.161
   H(+) + CDP + flavin mononucleotide <=> riboflavin + CTP(3-)  (intracellular)
   Genes: ARCVE_RS05175 [Arcve_1041] or MetaCyc_GHD5_1066_MONOMER

10. 6,7-Dimethyl-8-(1-D-ribityl)lumazine:6,7-dimethyl-8-(1-D-ribityl)lumazine 2,3-butanediyltransferase, EC 2.5.1.9
   H(+) + riboflavin + 5-amino-6-(D-ribitylamino)uracil <=> H(+) + 2 6,7-dimethyl-8-(1-D-ribityl)lumazine  (intracellular)
   Genes: ribC [Arcve_0925] or MetaCyc_GHD5_942_MONOMER or MetaCyc_GHD5_1096_MONOMER

11. 5-amino-6-(D-ribitylamino)uracil butanedionetransferase, EC 2.5.1.78, 2.5.1.9
   H(+) + 6,7-dimethyl-8-(1-D-ribityl)lumazine + 2 H2O + phosphate <=> H(+) + 1-deoxy-L-glycero-tetrulose 4-phosphate + 5-amino-6-(D-ribitylamino)uracil  (intracellular)
   Genes: ribH [Arcve_1071] or MetaCyc_GHD5_1096_MONOMER

12. ATP:riboflavin 5'-phosphotransferase, EC 2.7.1.26
   H(+) + flavin mononucleotide + ADP <=> riboflavin + ATP  (intracellular)
   Genes: ARCVE_RS05175 [Arcve_1041]

13. GTP 8,9-hydrolase (phosphate-forming), EC 3.5.4.29
   3 H2O + GTP <=> 2 H(+) + 2-amino-5-formylamino-6-(1-D-ribosylamino)pyrimidin-4(3H)-one 5'-phosphate + 2 phosphate  (intracellular)